1126011.4 (emmamglass/PATHGENN): Selenocompound metabolism
Organism: Listeria monocytogenes 07PF0776
7 reactions and 24 genes.
The model file names no subsystems; reactions are grouped by the subsystem or pathway that their identifiers have in BiGG, VMH, KEGG or MetaCyc, so a group may be only a fragment of its pathway.
Gene identifiers with a prefix, such as pmob:HG718_01310, appear to be sequence matches in KEGG and can belong to other species.

reaction | equation | compartment | EC | gene rule | PMID
rxn23129_c: ATP:selenate adenylyltransferase | Selenate + ATP <=> PPi + Adenylylselenate | cytosol | 2.7.7.4 | pmob:HG718_01310 or bsk:BCA52141_I1379 or bsym:CIT39_26695 or dvn:HQ394_03370 or fer:FNB15_04195 or nio:NITINOP_1277 | -
rxn32752_c: Hydrogen selenide:NADP+ oxidoreductase | Selenite + 3 NADPH + 4 H+ <=> Selenide + 3 H2O + 3 NADP | cytosol | 1.8.1.-, 1.8.1.9 | cte:CT1512 or hcv:FTV88_2844 or chg:AXF12_10775 or nom:AAT17_03620 or git:C6V83_10585 or lmo:lmo2478 or mvq:MYVA_2637 or elm:ELI_0642 or rop:ROP_71870 | -
rxn27531_c: Selenide,Water Dikinase | H2O + ATP + Selenide <=> Selenophosphate + Phosphate + AMP + H+ | cytosol | 2.7.9.3 | mbs:MRBBS_2005 | -
rxn16213_c: methaneselenol:NADP+ oxidoreductase | Methylselenic acid + 2 NADPH + 3 H+ <=> Methaneselenol + 2 H2O + 2 NADP | cytosol | 1.8.1.9 | cte:CT1512 or hcv:FTV88_2844 or chg:AXF12_10775 or nom:AAT17_03620 or git:C6V83_10585 or lmo:lmo2478 or mvq:MYVA_2637 or elm:ELI_0642 or rop:ROP_71870 | -
rxn31264_c: O-phosphorylhomoserine phosphate-lyase (adding selenocysteine) | Selenocysteine + O-Phosphorylhomoserine <=> Phosphate + Selenocystathionine | cytosol | 2.5.1.48 | lmf:LMOf2365_1704 | -
rxn03379_c: Selenocystathionine L-homocysteine-lyase (deaminating) | Selenocystathionine + H2O <=> NH3 + Pyruvate + Selenohomocysteine | cytosol | 4.4.1.8 | lmc:Lm4b_02340 or lmc:Lm4b_01692 or fia:NA23_01565 | -
rxn16206_c: 5-methyltetrahydropteroyltri-L-glutamate:L-selenohomocysteine Se-methyltransferase | Selenohomocysteine + 5-Methyltetrahydropteroyltri-L-glutamate <=> Selenomethionine + Tetrahydropteroyltri-L-glutamate | cytosol | 2.1.1.13, 2.1.1.14 | lmf:LMOf2365_1705 or daa:AKL17_2636 or sagr:SAIL_20510 or lmc:Lm4b_00861 | -

Genes: lmf:LMOf2365_1705, daa:AKL17_2636, sagr:SAIL_20510, lmc:Lm4b_00861, pmob:HG718_01310, bsk:BCA52141_I1379, bsym:CIT39_26695, dvn:HQ394_03370, fer:FNB15_04195, nio:NITINOP_1277, lmc:Lm4b_02340, lmc:Lm4b_01692, fia:NA23_01565, cte:CT1512, hcv:FTV88_2844, chg:AXF12_10775, nom:AAT17_03620, git:C6V83_10585, lmo:lmo2478, mvq:MYVA_2637, elm:ELI_0642, rop:ROP_71870, mbs:MRBBS_2005, lmf:LMOf2365_1704